One subsystem of AGORA2 Staphylococcus aureus subsp aureus A017934 97, a genome-scale metabolic model of Staphylococcus aureus subsp aureus A017934 97, version 2.01: 10 reactions and 10 genes.

reaction | equation | compartment | EC | gene rule | PMID
glutamate-1-semialdehyde aminotransferase | L-Glutamate 1-semialdehyde <-> 5-Amino-4-oxopentanoate | cytosol | 5.4.3.8 | SHAG_RS11220 or SHAG_RS12395 | -
Porphobilinogen Synthase | 2 5-Amino-4-oxopentanoate -> 2 H2O + H+ + Porphobilinogen | cytosol | 4.2.1.24 | SHAG_RS11225 | -
Hydroxymethylbilane Synthase | H2O + 4 Porphobilinogen -> Hydroxymethylbilane + 4 Ammonium | cytosol | 2.5.1.61, 4.3.1.8 | SHAG_RS11235 | -
Uroporphyrinogen-Iii Synthase | Hydroxymethylbilane -> H2O + Uroporphyrinogen III | cytosol | 4.2.1.75 | SHAG_RS11230 | -
Uroporphyrinogen Decarboxylase (Uroporphyrinogen Iii) | 4 H+ + Uroporphyrinogen III -> 4 CO2 + Coproporphyrinogen III | cytosol | 4.1.1.37 | SHAG_RS12105 | -
Coproporphyrinogen Oxidase (O2 Required) | Coproporphyrinogen III + 2 H+ + O2 -> 2 CO2 + 2 H2O + Protoporphyrinogen IX | cytosol | 1.3.3.3 | SHAG_RS10875 | -
protoporphyrin hydrolase | 3 O2 + 2 Protoporphyrinogen IX -> 6 H2O + 2 Protoporphyrin | cytosol | 1.3.3.4 | SHAG_RS12095 | -
Ferrochelatase, Cytosol | Fe2+ + Protoporphyrin -> 2 H+ + Protoheme | cytosol | - | SHAG_RS12100 | -
Heme O synthase | Farnesyl diphosphate + H2O + Protoheme -> Heme O + Diphosphate | cytosol | 2.5.1.- | SHAG_RS08490 | -
uroporphyrinogen decarboxylase (uroporphyrinogen I) | UroporphyrinogenI + 4 H+ -> 4 CO2 + Coproporphyrinogen I | cytosol | 4.1.1.37 | SHAG_RS12105 | -

Genes: SHAG_RS10875, SHAG_RS12100, SHAG_RS11220, SHAG_RS12395, SHAG_RS08490, SHAG_RS11235, SHAG_RS11225, SHAG_RS12095, SHAG_RS11230, SHAG_RS12105

Subsystem: Heme synthesis